AGORA2 Arcobacter butzleri JV22: Citric acid cycle
Organism: Arcobacter butzleri JV22
12 reactions and 12 genes.

- Citrate ⇌ cis-Aconitate + H2O in the cytosol. aconitase (half-reaction A, Citrate hydro-lyase) (EC 4.2.1.3), encoded by HMPREF9401_RS03205 or (HMPREF9401_RS03205 and unknown gene).
- cis-Aconitate + H2O ⇌ Isocitrate in the cytosol. aconitase (half-reaction B, Isocitrate hydro-lyase) (EC 4.2.1.3), encoded by HMPREF9401_RS03205 or (unknown gene and HMPREF9401_RS03205).
- Isocitrate + NADP+ → 2-Oxoglutarate + CO2 + NADPH in the cytosol. Isocitrate Dehydrogenase (NADP) (EC 1.1.1.42), encoded by 888827.3.31_10.peg or 888827.3.31_10.peg.
- CO2 + Reduced ferredoxin + Succinyl-CoA ⇌ 2-Oxoglutarate + CoA + Oxidized ferredoxin + H+ in the cytosol. 2-oxoglutarate synthase (rev) (EC 1.2.7.3), encoded by 888827.3.195_16.peg.
- Citrate + CoA + H+ ⇌ Acetyl-CoA + H2O + Oxaloacetate in the cytosol. Oxaloacetate synthase, reversible (EC 2.3.3.1, 2.3.3.3, 4.1.3.7), encoded by 888827.3.1599.peg.
- L-malate + NAD+ ⇌ H+ + NADH + Oxaloacetate in the cytosol. Malate Dehydrogenase (EC 1.1.1.299, 1.1.1.37), encoded by 888827.3.32_38.peg.
- ATP + Oxaloacetate → ADP + CO2 + Phosphoenolpyruvate in the cytosol. phosphoenolpyruvate carboxykinase (EC 4.1.1.49), encoded by 888827.3.832_20.peg.
- FADH2 + Ubiquinone-8 ⇌ FAD + Ubiquinol-8 in the cytosol. succinate dehyrdogenase (EC 1.3.99.1), encoded by HMPREF9401_RS06595 and HMPREF9401_RS06590.
- Fumarate + Ubiquinol-8 → Ubiquinone-8 + Succinate in the cytosol. fumarate reductase (EC 1.3.99.1), no gene assigned.
- FAD + Succinate ⇌ FADH2 + Fumarate in the cytosol. succinate dehydrogenase (EC 1.3.5.2), encoded by HMPREF9401_RS06595 and unknown gene and HMPREF9401_RS06590.
- Fumarate + H2O ⇌ L-malate in the cytosol. Fumarase (EC 4.2.1.2), encoded by 888827.3.1124_36.peg or 888827.3.1125_36.peg or 888827.3.2254_34.peg.
- FAD + L-malate → FADH2 + Oxaloacetate in the cytosol. (S)-Malate:FAD oxidoreductase, irreversible, encoded by HMPREF9401_RS07700.